heterolactic fermentation in an organism or community that the file does not name
Subsystem of SRR22360842_bin.8 (ParkinsonLab/Chicken_microbiome), a genome-scale metabolic model of an organism or community that the file does not name. It holds 23 reactions and 7 genes.

reaction | equation | compartment | EC | gene rule | PMID
rxn00173_c0: acetyl-CoA:phosphate acetyltransferase | Phosphate + Acetyl-CoA <=> CoA + Acetylphosphate | cytosol | 2.3.1.8 | k141_27447_1253_312 | -
rxn00459_c0: 2-phospho-D-glycerate hydro-lyase (phosphoenolpyruvate-forming) | 2-Phospho-D-glycerate <=> H2O + Phosphoenolpyruvate | cytosol | 4.2.1.11 | k141_12478_2491_1178 | -
rxn00499_c0: (S)-Lactate:NAD+ oxidoreductase | L-Lactate + NAD <=> H+ + Pyruvate + NADH | cytosol | 1.1.1.27 | k141_82550_1832_900 | -
rxn00543_c0: Ethanol:NAD+ oxidoreductase | NAD + Ethanol <=> H+ + NADH + Acetaldehyde | cytosol | 1.1.1.1 | k141_39189_8090_6960 | -
rxn00763_c0: Glycerol:NAD+ oxidoreductase | NAD + Glycerol <=> H+ + NADH + D-Glyceraldehyde | cytosol | 1.1.1.1 | k141_19211_1911_1123 or k141_39189_8090_6960 | -
rxn01106_c0: 2-Phospho-D-glycerate 2,3-phosphomutase | 2-Phospho-D-glycerate <=> 3-Phosphoglycerate | cytosol | 5.4.2.12 | k141_99269_1072_2601 | -
rxn01530_c0: Retinol:NAD+ oxidoreductase | NAD + Retinol <=> H+ + NADH + Retinal | cytosol | 1.1.1.1 | k141_39189_8090_6960 | -
rxn01710_c0: Propane-1,3-diol:NAD+ 1-oxidoreductase | H+ + NADH + Propanal <=> NAD + Optal | cytosol | 1.1.1.202 | k141_39189_8075_6954 | -
rxn01902_c0: Phenylethylalcohol:NAD+ oxidoreductase | NAD + 2-phenylethanol <=> H+ + NADH + alpha-Tolualdehyde | cytosol | 1.1.1.1 | k141_39189_8090_6960 | -
rxn02228_c0: 3-Mercaptolactate:NAD+ oxidoreductase | NAD + 3-Mercaptolactate <=> H+ + NADH + Mercaptopyruvate | cytosol | 1.1.1.27 | k141_82550_1832_900 | -
rxn02936_c0: 3-Phospho-D-erythronate hydro-lyase | 3-Phospho-D-erythronate <=> H2O + Phosphoenol-4-deoxy-3-tetrulosonate | cytosol | 4.2.1.11 | k141_12478_2491_1178 | -
rxn02996_c0: 4-Hydroxyphenylethanol:NAD+ oxidoreductase | NAD + Tyrosol <=> H+ + NADH + 4-Hydroxyphenylacetaldehyde | cytosol | 1.1.1.1 | k141_39189_8090_6960 | -
rxn03282_c0: rxn03282 | NAD + 5beta-Cholestane-3alpha,7alpha,26-triol <=> H+ + NADH + 3alpha,7alpha-Dihydroxy-5beta-cholestan-26-al | cytosol | 1.1.1.1 | k141_39189_8090_6960 | -
rxn03333_c0: 3,4-Dihydroxyphenylethyleneglycol:NAD+ oxidoreductase | NAD + 3,4-Dihydroxyphenylethyleneglycol <=> H+ + NADH + 3,4-Dihydroxymandelaldehyde | cytosol | 1.1.1.1 | k141_39189_8090_6960 | -
rxn03955_c0: 3-Methylbutanol:NAD(P) oxidoreductase | NAD + Isoamyl alcohol <=> H+ + NADH + 3-Methylbutanal | cytosol | 1.1.1.1 | k141_39189_8090_6960 | -
rxn04726_c0: 1-hydroxymethylnaphthalene:NAD+ oxidoreductase | NAD + 1-Naphthalenemethanol <=> H+ + NADH + 1-Naphthaldehyde | cytosol | 1.1.1.1 | k141_39189_8090_6960 | -
rxn04736_c0: (2-naphthyl)methanol:NAD+ oxidoreductase | NAD + (2-Naphthyl)methanol <=> H+ + NADH + 2-Naphthaldehyde | cytosol | 1.1.1.1 | k141_39189_8090_6960 | -
rxn04908_c0: Trichloroethanol:NAD+ oxidoreductase | H+ + NADH + Chloral hydrate => H2O + NAD + Trichloroethanol | cytosol | 1.1.1.1 | k141_39189_8090_6960 | -
rxn11809_c0: alcophosphamide:NAD+ oxidoreductase | H+ + NADH + Aldophosphamide <=> NAD + Alcophosphamide | cytosol | 1.1.1.1 | k141_39189_8090_6960 | -
rxn11834_c0: 2-phenyl-1,3-propanediol monocarbamate:NAD+ oxidoreductase | NAD + 2-Phenyl-1,3-propanediol monocarbamate <=> H+ + NADH + 3-Carbamoyl-2-phenylpropionaldehyde | cytosol | 1.1.1.1 | k141_39189_8090_6960 | -
rxn11838_c0: 4-hydroxy-5-phenyltetrahydro-1,3-oxazin-2-one:NAD+ oxidoreductase | NAD + 4-Hydroxy-5-phenyltetrahydro-1,3-oxazin-2-one <=> H+ + NADH + 5-Phenyl-1,3-oxazinane-2,4-dione | cytosol | 1.1.1.1 | k141_39189_8090_6960 | -
rxn14054_c0: trans-3-Chloro-2-propene-1-ol:NAD+ oxidoreductase | NAD + trans-3-Chloro-2-propene-1-ol <=> H+ + NADH + 3-Chloroallyl aldehyde | cytosol | 1.1.1.1 | k141_39189_8090_6960 | -
rxn14089_c0: cis-3-Chloro-2-propene-1-ol:NAD+ oxidoreductase | NAD + cis-3-Chloro-2-propene-1-ol <=> H+ + NADH + cis-3-Chloroallyl aldehyde | cytosol | 1.1.1.1 | k141_39189_8090_6960 | -